Pathway: Arginine and proline metabolism - Aeromonas hydrophila YL17
KEGG pathway ahd00330
Organism: Aeromonas hydrophila YL17 (Prokaryotes > Bacteria > other Gammaproteobacteria > Aeromonas)
The steps and any description are KEGG's general ones. This genome's genes are matched to them by orthology.
Class: Metabolism > Amino acid metabolism

## Proline biosynthesis, glutamate => proline (module M00015, complete in this genome)
Step 1: L-Glutamate => L-Glutamyl 5-phosphate. ATP + L-Glutamate <=> ADP + L-Glutamyl 5-phosphate (R00239, EC 2.7.2.11). Catalysed by glutamate 5-kinase: AI20_02255.
Step 2: L-Glutamyl 5-phosphate => L-Glutamate 5-semialdehyde. L-Glutamate 5-semialdehyde + Orthophosphate + NADP+ <=> L-Glutamyl 5-phosphate + NADPH + H+ (R03313, EC 1.2.1.41). Catalysed by glutamate-5-semialdehyde dehydrogenase: AI20_02260.
Step 3: L-Glutamate 5-semialdehyde <=> (S)-1-Pyrroline-5-carboxylate. L-Glutamate 5-semialdehyde <=> (S)-1-Pyrroline-5-carboxylate + H2O (R03314). Non-enzymatic.
Step 4: (S)-1-Pyrroline-5-carboxylate <=> L-Proline. L-Proline + NADP+ <=> (S)-1-Pyrroline-5-carboxylate + NADPH + H+ (R01251, EC 1.5.1.2). Catalysed by pyrroline-5-carboxylate reductase: AI20_01050.

## Proline degradation, proline => glutamate (module M00970, complete in this genome)
Step 1: L-Proline => (S)-1-Pyrroline-5-carboxylate. L-Proline + Quinone <=> (S)-1-Pyrroline-5-carboxylate + Hydroquinone (R01253, EC 1.5.5.2). Catalysed by RHH-type transcriptional regulator, proline utilization regulon repressor / proline dehydrogenase / delta 1-pyrroline-5-carboxylate dehydrogenase: AI20_15370.
Step 2: (S)-1-Pyrroline-5-carboxylate <=> L-Glutamate 5-semialdehyde. L-Glutamate 5-semialdehyde <=> (S)-1-Pyrroline-5-carboxylate + H2O (R03314). Non-enzymatic.
Step 3: L-Glutamate 5-semialdehyde => L-Glutamate. L-Glutamate 5-semialdehyde + NADP+ + H2O <=> L-Glutamate + NADPH + H+ (R13148, EC 1.2.1.88). Catalysed by RHH-type transcriptional regulator, proline utilization regulon repressor / proline dehydrogenase / delta 1-pyrroline-5-carboxylate dehydrogenase: AI20_15370.

## Arginine succinyltransferase pathway, arginine => glutamate (module M00879, partly present)
Step 1: L-Arginine => N2-Succinyl-L-arginine. Succinyl-CoA + L-Arginine <=> CoA + N2-Succinyl-L-arginine (R00832, EC 2.3.1.109). Catalysed by arginine N-succinyltransferase: AI20_03445.
Step 2: N2-Succinyl-L-arginine => N2-Succinyl-L-ornithine. N2-Succinyl-L-arginine + 2 H2O <=> N2-Succinyl-L-ornithine + CO2 + 2 Ammonia (R04189, EC 3.5.3.23). Catalysed by succinylarginine dihydrolase: AI20_03850.
Step 3: N2-Succinyl-L-ornithine => N-Succinyl-L-glutamate 5-semialdehyde. Reaction R04217. No gene is listed for this step.
Step 4: N-Succinyl-L-glutamate 5-semialdehyde => N-Succinyl-L-glutamate. N-Succinyl-L-glutamate 5-semialdehyde + NAD+ + H2O <=> N-Succinyl-L-glutamate + NADH + H+ (R05049, EC 1.2.1.71). Catalysed by succinylglutamic semialdehyde dehydrogenase: astD (AI20_03450).
Step 5: N-Succinyl-L-glutamate => L-Glutamate. N-Succinyl-L-glutamate + H2O <=> L-Glutamate + Succinate (R00411, EC 3.5.1.96). Catalysed by succinylglutamate desuccinylase: AI20_05000.

## Polyamine biosynthesis, arginine => agmatine => putrescine => spermidine (module M00133, partly present)
Step 1: L-Arginine => Agmatine. L-Arginine <=> Agmatine + CO2 (R00566, EC 4.1.1.19). Catalysed by arginine decarboxylase: AI20_11095.
Step 2: Agmatine => Putrescine. Reaction R01157. No gene is listed for this step.
Step 3: New starting compound: S-Adenosyl-L-methionine => S-Adenosylmethioninamine. Reaction R00178. No gene is listed for this step.
Step 4: S-Adenosylmethioninamine + Putrescine => Spermidine. S-Adenosylmethioninamine + Putrescine <=> 5'-Methylthioadenosine + Spermidine (R01920, EC 2.5.1.16). Catalysed by spermidine synthase: AI20_18065.

## Further reactions
N4-Acetylaminobutanal => 4-Acetamidobutanoate. N4-Acetylaminobutanal + NAD+ + H2O <=> 4-Acetamidobutanoate + NADH + H+ (R05050, EC 1.2.1.3). Catalysed by aldehyde dehydrogenase (NAD+): AI20_12750.
gamma-L-Glutamylputrescine => gamma-Glutamyl-gamma-aminobutyraldehyde. gamma-L-Glutamylputrescine + H2O + Oxygen <=> gamma-Glutamyl-gamma-aminobutyraldehyde + Ammonia + Hydrogen peroxide (R07415, EC 1.4.3.-). Catalysed by gamma-glutamylputrescine oxidase: AI20_04435, AI20_15335.
(S)-1-Pyrroline-5-carboxylate <=> L-Proline. L-Proline + NAD+ <=> (S)-1-Pyrroline-5-carboxylate + NADH + H+ (R01248, EC 1.5.1.2). Catalysed by pyrroline-5-carboxylate reductase: AI20_01050.
L-Ornithine => Putrescine. L-Ornithine <=> Putrescine + CO2 (R00670, EC 4.1.1.17). Catalysed by ornithine decarboxylase: AI20_12870.
4-Guanidinobutanamide => 4-Guanidinobutanoate. 4-Guanidinobutanamide + H2O <=> 4-Guanidinobutanoate + Ammonia (R03180, EC 3.5.1.4). Catalysed by amidase: AI20_15570.
4-Guanidinobutanal => 4-Guanidinobutanoate. 4-Guanidinobutanal + NAD+ + H2O <=> 4-Guanidinobutanoate + NADH + H+ (R03177, EC 1.2.1.54). Catalysed by 4-guanidinobutyraldehyde dehydrogenase / NAD-dependent aldehyde dehydrogenase: AI20_18260.
Agmatine => N-Carbamoylputrescine. Agmatine + H2O <=> N-Carbamoylputrescine + Ammonia (R01416, EC 3.5.3.12). Catalysed by agmatine deiminase: AI20_21025, AI20_15575.
4-Aminobutyraldehyde => 4-Aminobutanoate. 4-Aminobutyraldehyde + NADP+ + H2O <=> 4-Aminobutanoate + NADPH + H+ (R01986, EC 1.2.1.3). Catalysed by aldehyde dehydrogenase (NAD+): AI20_12750.
4-Aminobutyraldehyde => 4-Aminobutanoate. 4-Aminobutyraldehyde + NAD+ + H2O <=> 4-Aminobutanoate + NADH + H+ (R02549, EC 1.2.1.19, 1.2.1.3, 1.2.1.-). Catalysed by aldehyde dehydrogenase (NAD+): AI20_12750; aminobutyraldehyde dehydrogenase: AI20_00115; 4-guanidinobutyraldehyde dehydrogenase / NAD-dependent aldehyde dehydrogenase: AI20_18260.
Putrescine => N-Acetylputrescine. Acetyl-CoA + Putrescine <=> CoA + N-Acetylputrescine (R01154, EC 2.3.1.57). Catalysed by diamine N-acetyltransferase: AI20_05860.
Putrescine => 4-Aminobutyraldehyde. Putrescine + Pyruvate <=> 4-Aminobutyraldehyde + L-Alanine (R08714, EC 2.6.1.113). Catalysed by putrescine---pyruvate transaminase: AI20_20330.
Spermidine => 4-Aminobutyraldehyde. Spermidine + Oxygen + H2O <=> 1,3-Diaminopropane + 4-Aminobutyraldehyde + Hydrogen peroxide (R01914, EC 1.5.99.6). Catalysed by spermidine dehydrogenase: AI20_04690.
Spermidine => 4-Aminobutyraldehyde. Spermidine + Acceptor + H2O <=> 1,3-Diaminopropane + 4-Aminobutyraldehyde + Reduced acceptor (R01915, EC 1.5.99.6). Catalysed by spermidine dehydrogenase: AI20_04690.
Creatinine => N-Methylhydantoin. Creatinine + H2O <=> N-Methylhydantoin + Ammonia (R02922, EC 3.5.4.21). Catalysed by cytosine/creatinine deaminase: AI20_19130.
L-Glutamate 5-semialdehyde => L-Glutamate. L-Glutamate 5-semialdehyde + NAD+ + H2O <=> L-Glutamate + NADH + H+ (R00245, EC 1.2.1.88). Catalysed by RHH-type transcriptional regulator, proline utilization regulon repressor / proline dehydrogenase / delta 1-pyrroline-5-carboxylate dehydrogenase: AI20_15370.
(S)-1-Pyrroline-5-carboxylate => L-Glutamate. (S)-1-Pyrroline-5-carboxylate + NAD+ + 2 H2O <=> L-Glutamate + NADH + H+ (R00707, EC 1.2.1.88). Catalysed by RHH-type transcriptional regulator, proline utilization regulon repressor / proline dehydrogenase / delta 1-pyrroline-5-carboxylate dehydrogenase: AI20_15370.
L-1-Pyrroline-3-hydroxy-5-carboxylate => Hydroxyproline. Hydroxyproline + NAD+ <=> L-1-Pyrroline-3-hydroxy-5-carboxylate + NADH + H+ (R03291, EC 1.5.1.2). Catalysed by pyrroline-5-carboxylate reductase: AI20_01050.
L-1-Pyrroline-3-hydroxy-5-carboxylate => Hydroxyproline. Hydroxyproline + NADP+ <=> L-1-Pyrroline-3-hydroxy-5-carboxylate + NADPH + H+ (R03293, EC 1.5.1.2). Catalysed by pyrroline-5-carboxylate reductase: AI20_01050.
L-4-Hydroxyglutamate semialdehyde => L-erythro-4-Hydroxyglutamate. L-erythro-4-Hydroxyglutamate + NADH + H+ <=> L-4-Hydroxyglutamate semialdehyde + NAD+ + H2O (R05051, EC 1.2.1.88). Catalysed by RHH-type transcriptional regulator, proline utilization regulon repressor / proline dehydrogenase / delta 1-pyrroline-5-carboxylate dehydrogenase: AI20_15370.
L-erythro-4-Hydroxyglutamate => (4R)-4-Hydroxy-2-oxoglutarate. L-erythro-4-Hydroxyglutamate + 2-Oxoglutarate <=> (4R)-4-Hydroxy-2-oxoglutarate + L-Glutamate (R05052, EC 2.6.1.1). Catalysed by aspartate aminotransferase: AI20_05450.
L-1-Pyrroline-3-hydroxy-5-carboxylate => L-erythro-4-Hydroxyglutamate. L-1-Pyrroline-3-hydroxy-5-carboxylate + NAD+ + 2 H2O <=> L-erythro-4-Hydroxyglutamate + NADH + H+ (R04444, EC 1.2.1.88). Catalysed by RHH-type transcriptional regulator, proline utilization regulon repressor / proline dehydrogenase / delta 1-pyrroline-5-carboxylate dehydrogenase: AI20_15370.
L-1-Pyrroline-3-hydroxy-5-carboxylate => L-erythro-4-Hydroxyglutamate. L-1-Pyrroline-3-hydroxy-5-carboxylate + NADP+ + 2 H2O <=> L-erythro-4-Hydroxyglutamate + NADPH + H+ (R04445, EC 1.2.1.88). Catalysed by RHH-type transcriptional regulator, proline utilization regulon repressor / proline dehydrogenase / delta 1-pyrroline-5-carboxylate dehydrogenase: AI20_15370.

## Modules complete in this genome
Proline biosynthesis, glutamate => proline (M00015)
Proline degradation, proline => glutamate (M00970)
